A KEGG organism pathway
Organism: Acinetobacter baumannii AB031 (Prokaryotes > Bacteria > other Gammaproteobacteria > Acinetobacter)
Genes are placed on KEGG's reference pathway by orthology. The organism may not use every step.

Interactions and regulation (reference wiring, genes placed by orthology):
  Key: -> activation, -| inhibition, => induced expression, =| repressed expression, --- binding, -+- dissociation, ..> indirect effect, -/- lost interaction, ... state change.
  IX88_16845 [acrA]/IX88_17270 [acrA] --- IX88_16460 [acrB]/IX88_16850 [acrB]/IX88_17275 [acrB]
  the complex of IX88_16845 [acrA]/IX88_17270 [acrA] + IX88_16460 [acrB]/IX88_16850 [acrB]/IX88_17275 [acrB] --- IX88_03505 [tolC]/IX88_16115 [tolC]
  IX88_12045 [lpxA] -> KDO2-lipid A

Genes:
  IX88_16930: lipid A phosphoethanolamine transferase [K03760; EC 2.7.8.43]
  IX88_15825: serine protease [K04771; EC 3.4.21.107]
  IX88_02505: DSBA oxidoreductase [K03673; EC 1.8.4.15]
  IX88_02370: peptidylprolyl isomerase [K03767; EC 5.2.1.8]
  IX88_16845: hemolysin D [K03585]
  IX88_17270: hemolysin D [K03585]
  IX88_16460: multidrug transporter [K18138]
  IX88_16850: multidrug transporter [K18138]
  IX88_17275: nodulation protein NolG [K18138]
  IX88_03505: RND transporter [K12340]
  IX88_16115: transporter [K12340]
  IX88_12045: UDP-N-acetylglucosamine acyltransferase [K00677; EC 2.3.1.129]

Name of this pathway: Cationic antimicrobial peptide (CAMP) resistance - Acinetobacter baumannii AB031
KEGG pathway abaa01503
Class: Human Diseases > Drug resistance: antimicrobial
